Propanoate metabolism in Agathobaculum butyriciproducens
Subsystem of 1628085.168 (emmamglass/ProbioticsAndWomensHealth), a genome-scale metabolic model of Agathobaculum butyriciproducens. It holds 7 reactions and 12 genes.
The model file names no subsystems; reactions are grouped by the subsystem or pathway that their identifiers have in BiGG, VMH, KEGG or MetaCyc, so a group may be only a fragment of its pathway.
Gene identifiers with a prefix, such as bpj:B2904_orf1170, appear to be sequence matches in KEGG and can belong to other species.

reaction | equation | compartment | EC | gene rule | PMID
2-Hydroxybutyrate:NAD+ oxidoreductase | 2-Hydroxybutyrate + NAD <=> 2-Oxobutyrate + NADH + H+ | cytosol | 1.1.1.27 | bpj:B2904_orf1170 or fpla:A4U99_11180 | -
2-oxobutanoate:ferredoxin 2-oxidoreductase (CoA-propanoylating) | CoA + 2-Oxobutyrate + 2 Oxidizedferredoxin <=> Propionyl-CoA + CO2 + H+ + 2 Reducedferredoxin | cytosol | 1.2.7.1, 1.2.7.2 | ibu:IB211_00318c or ibu:IB211_00315c or ibu:IB211_00317c or ibu:IB211_00316c | -
PTAALT-RXN | Phosphate + Propionyl-CoA <=> Propionyl phosphate + CoA | cytosol | 2.3.1.-, 2.3.1.222, 2.3.1.8 | ral:Rumal_0279 | -
ATP:propanoate phosphotransferase | Propionate + ATP <=> ADP + Propionyl phosphate | cytosol | 2.7.2.1, 2.7.2.15 | ibu:IB211_01052c or acom:CEW83_03290 | -
2-Oxobutanoate formate lyase | CoA + 2-Oxobutyrate <=> Formate + Propionyl-CoA | cytosol | 2.3.1.-, 2.3.1.54 | amij:EQM06_03995 | -
Lactoyl-Coa:Propanoate Coa-Transferase | Lactoyl-CoA + Propionate <=> Propionyl-CoA + L-Lactate | cytosol | 2.8.3.-, 2.8.3.1 | obj:EIO64_09510 | -
Glycerone-Phosphate Phosphate-Lyase (Methylglyoxal-Forming) | Glycerone-phosphate => Phosphate + 2-Oxopropanal | cytosol | 4.2.3.3 | rbp:B6259_00255 | -

Genes: bpj:B2904_orf1170, fpla:A4U99_11180, ibu:IB211_00318c, ibu:IB211_00315c, ibu:IB211_00317c, ibu:IB211_00316c, ral:Rumal_0279, rbp:B6259_00255, amij:EQM06_03995, ibu:IB211_01052c, acom:CEW83_03290, obj:EIO64_09510